Transport, Outer Membrane Porin in Rhodococcus fascians D188
Subsystem of EMBL GEMs Rhodococcus fascians D188, a genome-scale metabolic model of Rhodococcus fascians D188. It holds 46 reactions and 1 gene.
The model file names no subsystems; reactions are grouped by the subsystem or pathway that their identifiers have in BiGG, VMH, KEGG or MetaCyc, so a group may be only a fragment of its pathway.

1. LalaDgluMdapDala (pentapeptide) transport via diffusion (extracellular to periplasm)
   L-alanine-D-glutamate-meso-2,6-diaminoheptanedioate-D-alanine [extracellular space] ⇌ L-alanine-D-glutamate-meso-2,6-diaminoheptanedioate-D-alanine [periplasm]

2. Alpha-ketoglutarate transport via diffusion (extracellular to periplasm)
   2-Oxoglutarate [extracellular space] ⇌ 2-Oxoglutarate [periplasm]

3. D-alanyl-D-alanine (DalaDala) transport via diffusion (extracellular to periplasm)
   D-Alanyl-D-alanine [extracellular space] ⇌ D-Alanyl-D-alanine [periplasm]

4. Allantoin transport via diffusion (extracellular to periplasm)
   Allantoin [extracellular space] ⇌ Allantoin [periplasm]

5. GlcNAc-anhMurNAc transport via diffusion (extracellular to periplasm)
   N-Acetyl-D-glucosamine(anhydrous)N-Acetylmuramic acid [extracellular space] ⇌ N-Acetyl-D-glucosamine(anhydrous)N-Acetylmuramic acid [periplasm]

6. L-arabinose transport via diffusion (extracellular to periplasm)
   L-Arabinose [extracellular space] ⇌ L-Arabinose [periplasm]

7. Arsenite transport via diffusion (extracellular to periplasm)
   Arsenite [extracellular space] ⇌ Arsenite [periplasm]

8. L-aspartate transport via diffusion (extracellular to periplasm)
   L-Aspartate [extracellular space] ⇌ L-Aspartate [periplasm]

9. Calcium (Ca+2) transport via diffusion (extracellular to periplasm), EC 3.6.3.8
   Calcium [extracellular space] ⇌ Calcium [periplasm]

10. Cadmium (Cd+2) transport via diffusion (extracellular to periplasm)
   Cadmium [extracellular space] ⇌ Cadmium [periplasm]

11. L-Cysteinylglycine transport via diffusion (extracellular to periplasm)
   Cys-Gly [extracellular space] ⇌ Cys-Gly [periplasm]

12. Choline transport via diffusion (extracellular to periplasm)
   Choline [extracellular space] ⇌ Choline [periplasm]

13. Citrate transport via diffusion (extracellular to periplasm)
   Citrate [extracellular space] ⇌ Citrate [periplasm]

14. Copper (Cu+2) transport via diffusion (extracellular to periplasm)
   Cu2+ [extracellular space] ⇌ Cu2+ [periplasm]

15. D-arabinose transport via diffusion (extracellular to periplasm)
   D Arabinose [extracellular space] ⇌ D Arabinose [periplasm]
   Genes: WP_032383270.1

16. Decanoate transport via diffusion (extracellular to periplasm)
   Decanoate (n-C10:0) [extracellular space] ⇌ Decanoate (n-C10:0) [periplasm]

17. Ethanesulfonate transport via diffusion (extracellular to periplasm)
   Ethanesulfonate [extracellular space] ⇌ Ethanesulfonate [periplasm]

18. Formamide transport via diffusion extracellular to periplasm
   Formamide [extracellular space] ⇌ Formamide [periplasm]

19. D-fructose transport via diffusion (extracellular to periplasm)
   D-Fructose [extracellular space] ⇌ D-Fructose [periplasm]

20. Fumarate transport via diffusion (extracellular to periplasm)
   Fumarate [extracellular space] ⇌ Fumarate [periplasm]

21. Glycerophoglycerol transport via diffusion (extracellular to periplasm)
   Glycerophosphoglycerol [extracellular space] ⇌ Glycerophosphoglycerol [periplasm]

22. Beta D-galactose transport via diffusion (extracellular to periplasm)
   Beta D-Galactose [extracellular space] ⇌ Beta D-Galactose [periplasm]

23. Glucose transport via diffusion (extracellular to periplasm)
   D-Glucose [extracellular space] ⇌ D-Glucose [periplasm]

24. Glycine betaine transport via diffusion (extracellular to periplasm)
   Glycine betaine [extracellular space] ⇌ Glycine betaine [periplasm]

25. H2O transport via diffusion (extracellular to periplasm)
   H2O [extracellular space] ⇌ H2O [periplasm]
   Genes: none (spontaneous)

26. Mercury (Hg+2) transport via diffusion (extracellular to periplasm)
   Hg2+ [extracellular space] ⇌ Hg2+ [periplasm]

27. Citrate transport via diffusion extracellular to periplasm
   Isocitrate [extracellular space] ⇌ Isocitrate [periplasm]

28. Isethionate transport via diffusion (extracellular to periplasm)
   Isethionic acid [extracellular space] ⇌ Isethionic acid [periplasm]

29. L-lysine transport via diffusion (extracellular to periplasm)
   L-Lysine [extracellular space] ⇌ L-Lysine [periplasm]

30. Malate transport via diffusion (extracellular to periplasm)
   L-Malate [extracellular space] ⇌ L-Malate [periplasm]

31. Magnesium (Mg+2) transport via diffusion (extracellular to periplasm)
   Magnesium [extracellular space] ⇌ Magnesium [periplasm]

32. Manganese (Mn+2) transport via diffusion (extracellular to periplasm)
   Mn2+ [extracellular space] ⇌ Mn2+ [periplasm]

33. Methanesulfonate transport via diffusion (extracellular to periplasm)
   Methanesulfonate [extracellular space] ⇌ Methanesulfonate [periplasm]

34. Ammonia transport via diffusion (extracellular to periplasm)
   Ammonium [extracellular space] ⇌ Ammonium [periplasm]
   Genes: none (spontaneous)

35. Nickel transport via diffusion (extracellular to periplasm)
   Nickel [extracellular space] ⇌ Nickel [periplasm]

36. Oxaloacetate transport via diffusion extracellular to periplasm, EC 5.3.2.2
   Oxaloacetate [extracellular space] ⇌ Oxaloacetate [periplasm]

37. Octanoate transport via diffusion (extracellular to periplasm)
   Octanoate (n-C8:0) [extracellular space] ⇌ Octanoate (n-C8:0) [periplasm]

38. Orotate transport via diffusion (extracellular to periplasm)
   Orotate [extracellular space] ⇌ Orotate [periplasm]

39. Propionate transport via diffusion
   Propionate (n-C3:0) [extracellular space] ⇌ Propionate (n-C3:0) [periplasm]

40. L-Prolinylglycine transport via diffusion (extracellular to periplasm)
   L-Prolinylglycine [extracellular space] ⇌ L-Prolinylglycine [periplasm]

41. Ribose transport via diffusion (extracellular to periplasm)
   D-Ribose [extracellular space] ⇌ D-Ribose [periplasm]

42. Shikimate transport via diffusion (extracellular to periplasm)
   Shikimate [extracellular space] ⇌ Shikimate [periplasm]

43. Succinate transport via diffusion (extracellular to periplasm)
   Succinate [extracellular space] ⇌ Succinate [periplasm]

44. Taurine transport via diffusion (extracellular to periplasm)
   Taurine [extracellular space] ⇌ Taurine [periplasm]

45. L-threonine transport via diffusion (extracellular to periplasm)
   L-Threonine [extracellular space] ⇌ L-Threonine [periplasm]

46. Uracil transport via diffusion (extracellular to periplasm)
   Uracil [extracellular space] ⇌ Uracil [periplasm]